Pyruvate metabolism in an organism or community that the file does not name
Subsystem of ecoli (brunosate21-a11y/Metabolic-Modeling-Workflow.), a genome-scale metabolic model of an organism or community that the file does not name. It holds 11 reactions and 29 genes.
The model file names no subsystems; reactions are grouped by the subsystem or pathway that their identifiers have in BiGG, VMH, KEGG or MetaCyc, so a group may be only a fragment of its pathway.

1. Acetate kinase, EC 2.7.2.1, 2.7.2.15
   Acetate + ATP ⇌ Acetyl phosphate + ADP  (cytosol)
   Genes: NP_416363.1 or NP_416799.1 or NP_417585.2

2. Phosphotransacetylase, EC 2.3.1.8
   Acetyl-CoA + Phosphate ⇌ Acetyl phosphate + CoA  (cytosol)
   Genes: NP_416800.1 or NP_416953.1

3. Acetyl-CoA synthetase, EC 6.2.1.1
   Acetate + ATP + CoA → Acetyl-CoA + AMP + Diphosphate  (cytosol)
   Genes: NP_418493.1

4. Acetaldehyde dehydrogenase (acetylating), EC 1.2.1.10
   Acetaldehyde + CoA + NAD+ ⇌ Acetyl-CoA + H+ + NADH  (cytosol)
   Genes: NP_414885.1 or NP_415757.1 or NP_416950.1

5. Alcohol dehydrogenase (ethanol), EC 1.1.1.1, 1.1.1.71
   Ethanol + NAD+ ⇌ Acetaldehyde + H+ + NADH  (cytosol)
   Genes: NP_414890.1 or NP_415757.1 or NP_415995.4 or NP_416948.4

6. (S)-Malate:(acceptor) oxidoreductase, EC 1.1.5.4
   FAD + L-Malate → FADH2 + Oxaloacetate  (cytosol)
   Genes: NP_416714.1

7. Oxaloacetate decarboxylase, EC 1.1.1.38, 1.1.1.40, 4.1.1.3
   H+ + Oxaloacetate → CO2 + Pyruvate  (cytosol)
   Genes: NP_416364.1

8. D-lactate dehydrogenase, EC 1.1.1.28
   D-Lactate + NAD+ ⇌ H+ + NADH + Pyruvate  (cytosol)
   Genes: NP_415898.1 or NP_416637.1

9. Pyruvate formate lyase, EC 2.3.1.54
   CoA + Pyruvate → Acetyl-CoA + Formate  (cytosol)
   Genes: NP_418386.1 or NP_418796.1 or (NP_415344.1 and NP_415345.2) or (NP_415422.1 and NP_415423.1) or (NP_415422.1 and NP_417074.1) or (NP_415422.1 and YP_026205.1) or (NP_418386.1 and NP_418387.3) or (NP_415422.1 and NP_415423.1 and NP_417074.1)

10. Pyruvate flavodoxin oxidoreductase, EC 1.2.7.-, 1.2.7.1
   CoA + Flavodoxin (oxidized) - obsolete + H+ + Pyruvate → Acetyl-CoA + CO2 + Flavodoxin (reduced) - obsolete  (cytosol)
   Genes: (NP_415210.1 and NP_415896.1) or (NP_415896.1 and NP_417371.1)

11. Sodium transport out via ABC system, EC 3.6.3.15, 3.6.3.7
   ATP [cytosol] + H2O [cytosol] + Sodium [cytosol] → ADP [cytosol] + H+ [cytosol] + Sodium [extracellular space] + Phosphate [cytosol]
   Genes: YP_026225.1

Genes: NP_414885.1, NP_415757.1, NP_416950.1, NP_416363.1, NP_416799.1, NP_417585.2, NP_418493.1, NP_414890.1, NP_415995.4, NP_416948.4, NP_416714.1, NP_415898.1, NP_416637.1, YP_026225.1, NP_416364.1, NP_418386.1, NP_418796.1, NP_415344.1, NP_415345.2, NP_415422.1, NP_415423.1, NP_417074.1, YP_026205.1, NP_418387.3, NP_415210.1, NP_415896.1, NP_417371.1, NP_416800.1, NP_416953.1